Cofactor and Prosthetic Group Biosynthesis in an organism or community that the file does not name
Subsystem of SRR9274659.asm1 (Gibbons-Lab/2021_microbiome_course_data), a genome-scale metabolic model of an organism or community that the file does not name. It holds 125 reactions and 107 genes.
The model file names no subsystems; reactions are grouped by the subsystem or pathway that their identifiers have in BiGG, VMH, KEGG or MetaCyc, so a group may be only a fragment of its pathway.

1. 4-amino-4-deoxychorismate synthase (ADCS), EC 2.6.1.85
   Chorismate + L-Glutamine => 4-amino-4-deoxychorismate + L-Glutamate  (cytosol)
   Genes: k141_10_6 or k141_1_95 or k141_1_96 or (k141_1_95 and k141_1_96)

2. 4-aminobenzoate synthase (ADCL), EC 4.1.3.38
   4-amino-4-deoxychorismate => 4-Aminobenzoate + H+ + Pyruvate  (cytosol)
   Genes: k141_10_6

3. Dihydropteroate synthase (DHPS2), EC 2.5.1.15
   4-Aminobenzoate + 6-hydroxymethyl-dihydropterin pyrophosphate => Dihydropteroate + Diphosphate  (cytosol)
   Genes: k141_17_390

4. Dihydrofolate synthase (DHFS), EC 6.3.2.12, 6.3.2.17
   ATP + Dihydropteroate + L-Glutamate => ADP + 7,8-Dihydrofolate + H+ + Phosphate  (cytosol)
   Genes: k141_28_29

5. Dihydrofolate reductase (DHFR), EC 1.5.1.3
   7,8-Dihydrofolate + H+ + NADPH <=> NADP+ + 5,6,7,8-Tetrahydrofolate  (cytosol)
   Genes: k141_17_390 or k141_35_15 or k141_44_54 or k141_44_55

6. 1-deoxy-D-xylulose 5-phosphate synthase (DXPS), EC 2.2.1.7
   Glyceraldehyde 3-phosphate + H+ + Pyruvate => CO2 + 1-deoxy-D-xylulose 5-phosphate  (cytosol)
   Genes: k141_40_38 or k141_6_25

7. 1-deoxy-D-xylulose reductoisomerase (DXPRIi), EC 1.1.1.267
   1-deoxy-D-xylulose 5-phosphate + H+ + NADPH => 2-C-methyl-D-erythritol 4-phosphate + NADP+  (cytosol)
   Genes: k141_27_238

8. 2-C-methyl-D-erythritol 4-phosphate cytidylyltransferase (MEPCT), EC 2.7.7.60
   2-C-methyl-D-erythritol 4-phosphate + CTP + H+ => 4-(cytidine 5'-diphospho)-2-C-methyl-D-erythritol + Diphosphate  (cytosol)
   Genes: k141_38_148 or k141_38_197

9. 4-(cytidine 5'-diphospho)-2-C-methyl-D-erythritol kinase (CDPMEK), EC 2.7.1.148
   4-(cytidine 5'-diphospho)-2-C-methyl-D-erythritol + ATP => 2-phospho-4-(cytidine 5'-diphospho)-2-C-methyl-D-erythritol + ADP + H+  (cytosol)
   Genes: k141_24_16

10. 2-C-methyl-D-erythritol 2,4-cyclodiphosphate synthase (MECDPS), EC 4.6.1.12
   2-phospho-4-(cytidine 5'-diphospho)-2-C-methyl-D-erythritol => 2-C-methyl-D-erythritol 2,4-cyclodiphosphate + CMP  (cytosol)
   Genes: k141_38_197

11. 2C-methyl-D-erythritol 2,4 cyclodiphosphate dehydratase (MECDPDH2)
   2-C-methyl-D-erythritol 2,4-cyclodiphosphate + NADH => 1-hydroxy-2-methyl-2-(E)-butenyl 4-diphosphate + H2O + NAD+  (cytosol)
   Genes: k141_17_219

12. 1-hydroxy-2-methyl-2-(E)-butenyl 4-diphosphate reductase (dmpp) (DMPPS), EC 1.17.1.2
   1-hydroxy-2-methyl-2-(E)-butenyl 4-diphosphate + H+ + NADH => Dimethylallyl diphosphate + H2O + NAD+  (cytosol)
   Genes: k141_27_189 or k141_44_69

13. Dimethylallyltranstransferase (DMATT), EC 2.5.1.1
   Dimethylallyl diphosphate + Isopentenyl diphosphate => Geranyl diphosphate + Diphosphate  (cytosol)
   Genes: k141_13_52 or k141_44_66

14. Geranyltranstransferase (GRTT), EC 2.5.1.10
   Geranyl diphosphate + Isopentenyl diphosphate => Farnesyl diphosphate + Diphosphate  (cytosol)
   Genes: k141_13_52 or k141_17_424 or k141_44_66

15. Octaprenyl pyrophosphate synthase (OCTDPS), EC 2.5.1.90
   Farnesyl diphosphate + 5 Isopentenyl diphosphate => All-trans-Octaprenyl diphosphate + 5 Diphosphate  (cytosol)
   Genes: k141_13_52

16. 1,4-dihydroxy-2-naphthoate octaprenyltransferase (DHNAOT4), EC 2.5.1.74
   1,4-Dihydroxy-2-naphthoate + H+ + All-trans-Octaprenyl diphosphate => 2-Demethylmenaquinol 8 + CO2 + Diphosphate  (cytosol)
   Genes: k141_29_164 or k141_44_24

17. S-adenosylmethione:2-demthylmenaquinole methyltransferase (menaquinone 8) (AMMQLT8), EC 2.1.1.163
   2-Demethylmenaquinol 8 + S-Adenosyl-L-methionine => S-Adenosyl-L-homocysteine + H+ + Menaquinol 8  (cytosol)
   Genes: k141_29_126

18. Undecaprenyl diphosphate synthase (UDCPDPS), EC 2.5.1.31
   Farnesyl diphosphate + 8 Isopentenyl diphosphate + H+ => 8 Diphosphate + Undecaprenyl diphosphate  (cytosol)
   Genes: k141_17_424 or (k141_13_52 and k141_17_424)

19. 1-hydroxy-2-methyl-2-(E)-butenyl 4-diphosphate reductase (ipdp) (IPDPS), EC 1.17.1.2
   1-hydroxy-2-methyl-2-(E)-butenyl 4-diphosphate + H+ + NADH => H2O + Isopentenyl diphosphate + NAD+  (cytosol)
   Genes: k141_27_189

20. Pyridoxine 5'-phosphate synthase (PDX5PS)
   1-deoxy-D-xylulose 5-phosphate + NAD+ + O-Phospho-4-hydroxy-L-threonine => CO2 + 2 H2O + H+ + NADH + Pyridoxine 5'-phosphate + Phosphate  (cytosol)
   Genes: k141_27_157 or (k141_27_157 and k141_38_153)

21. Pyridoxine 5'-phosphate oxidase (PDX5POi), EC 1.4.3.5
   O2 + Pyridoxine 5'-phosphate => Hydrogen peroxide + Pyridoxal 5'-phosphate  (cytosol)
   Genes: k141_4_19

22. D-alanine transaminase (ALATA_D2)
   D-Alanine + Pyridoxal 5'-phosphate => Pyridoxamine 5'-phosphate + Pyruvate  (cytosol)
   Genes: k141_24_282

23. Pyridoxamine 5'-phosphate oxidase (PYAM5PO), EC 1.4.3.5
   H2O + O2 + Pyridoxamine 5'-phosphate => Hydrogen peroxide + Ammonium + Pyridoxal 5'-phosphate  (cytosol)
   Genes: k141_4_19

24. Alanine transaminase (ALATA_L2)
   L-Alanine + Pyridoxal 5'-phosphate => Pyridoxamine 5'-phosphate + Pyruvate  (cytosol)
   Genes: k141_24_282

25. Pyridoxal 5-phosphate phosphatase (PYDXPP), EC 3.1.3.74
   H2O + Pyridoxal 5'-phosphate => Phosphate + Pyridoxal  (cytosol)
   Genes: k141_29_165

26. Pyridoxine 5-phosphate phosphatase (PDXPP), EC 3.1.3.74
   H2O + Pyridoxine 5'-phosphate => Phosphate + Pyridoxine  (cytosol)
   Genes: k141_29_165

27. Pyridoxine kinase (PYDXNK), EC 2.7.1.35
   ATP + Pyridoxine => ADP + H+ + Pyridoxine 5'-phosphate  (cytosol)
   Genes: k141_21_83

28. Thiazole phosphate synthesis (THZPSN)
   ATP + L-Cysteine + 1-deoxy-D-xylulose 5-phosphate + L-Tyrosine => 4-Hydroxy-benzyl alcohol + 4-Methyl-5-(2-phosphoethyl)-thiazole + L-Alanine + AMP + CO2 + H2O + H+ + Diphosphate  (cytosol)
   Genes: k141_24_138 or k141_24_141 or k141_24_481 or k141_9_52 or (k141_24_138 and k141_24_141) or (k141_24_141 and k141_9_52) or (k141_24_138 and k141_24_140 and k141_24_141) or (k141_24_136 and k141_24_138 and k141_24_140 and k141_24_141)

29. Thiamine-phosphate diphosphorylase (TMPPP), EC 2.5.1.3
   2-Methyl-4-amino-5-hydroxymethylpyrimidine diphosphate + 4-Methyl-5-(2-phosphoethyl)-thiazole + H+ => Diphosphate + Thiamin monophosphate  (cytosol)
   Genes: k141_24_137 or k141_24_143

30. Thiamine-phosphate kinase (TMPK), EC 2.7.4.16
   ATP + Thiamin monophosphate => ADP + Thiamine diphosphate  (cytosol)
   Genes: k141_29_4

31. Thiamin pyrophosphatase (TDP), EC 3.6.1.-, 3.6.1.15
   H2O + Thiamine diphosphate => H+ + Phosphate + Thiamin monophosphate  (cytosol)
   Genes: k141_14_57

32. 8-amino-7-oxononanoate synthase (AOXSr), EC 2.3.1.47
   L-Alanine + H+ + Pimeloyl-CoA <=> 8-Amino-7-oxononanoate + CO2 + CoA  (cytosol)
   Genes: k141_24_72 or k141_28_126

33. Adenosylmethionine-8-amino-7-oxononanoate transaminase (AMAOTr), EC 2.6.1.62
   8-Amino-7-oxononanoate + S-Adenosyl-L-methionine <=> S-Adenosyl-4-methylthio-2-oxobutanoate + 7,8-Diaminononanoate  (cytosol)
   Genes: k141_28_127

34. Dethiobiotin synthase (DBTS), EC 6.3.3.3
   ATP + CO2 + 7,8-Diaminononanoate => ADP + Dethiobiotin + 3 H+ + Phosphate  (cytosol)
   Genes: k141_28_123

35. Biotin synthase (ala-L producing) (BTS2)
   L-Cysteine + Dethiobiotin <=> L-Alanine + Biotin + 2 H+  (cytosol)
   Genes: k141_28_127

36. Biotin synthase (BTS3r), EC 2.8.1.6
   Dethiobiotin + 2 Sulfur <=> Biotin + Hydrogen sulfide  (cytosol)
   Genes: k141_24_482 or k141_28_127

37. Biotin synthase (BTS4), EC 2.8.1.6
   S-Adenosyl-L-methionine + Dethiobiotin + Sulfur => Biotin + 5'-Deoxyadenosine + H+ + L-Methionine  (cytosol)
   Genes: k141_28_127

38. 5'-deoxyadenosine nuclosidase (5DOAN)
   5'-Deoxyadenosine + H2O => 5'-deoxyribose + Adenine  (cytosol)

39. DTBTST
   2 S-Adenosyl-L-methionine + Dethiobiotin + Sulfur => Biotin + 2 5'-Deoxyadenosine + 2 L-Methionine  (cytosol)
   Genes: k141_28_127

40. Glutamyl-tRNA synthetase (GLUTRS), EC 6.1.1.17, 6.1.1.24
   ATP + L-Glutamate + TRNA (Glu) => AMP + L-Glutamyl-tRNA(Glu) + Diphosphate  (cytosol)
   Genes: k141_28_57 or k141_46_4

41. Glutamyl-tRNA reductase (GLUTRR), EC 1.2.1.70
   L-Glutamyl-tRNA(Glu) + H+ + NADPH => L-Glutamate 1-semialdehyde + NADP+ + TRNA (Glu)  (cytosol)

42. Glutamate-1-semialdehyde aminotransferase (G1SAT), EC 5.4.3.8
   L-Glutamate 1-semialdehyde <=> 5-Amino-4-oxopentanoate  (cytosol)

43. Porphobilinogen synthase (PPBNGS), EC 4.2.1.24
   2 5-Amino-4-oxopentanoate => 2 H2O + H+ + Porphobilinogen  (cytosol)

44. O-Phospho-4-hydroxy-L-threonine:2-oxoglutarate aminotransferase (OHPBAT), EC 2.6.1.52
   L-Glutamate + 2-Oxo-3-hydroxy-4-phosphobutanoate <=> 2-Oxoglutarate + O-Phospho-4-hydroxy-L-threonine  (cytosol)
   Genes: k141_4_44

45. 4-Hydroxy-L-threonine synthase (4HTHRS), EC 4.2.3.1
   H2O + O-Phospho-4-hydroxy-L-threonine => 4-Hydroxy-L-threonine + Phosphate  (cytosol)
   Genes: k141_35_66

46. 4-Hydroxy-L-threonine kinase (4HTHRK), EC 2.7.1
   4-Hydroxy-L-threonine + ATP => ADP + H+ + O-Phospho-4-hydroxy-L-threonine  (cytosol)

47. Adenosyl cobinamide kinase (ADOCBIK), EC 2.7.1.156
   Adenosyl cobinamide + ATP => Adenosyl cobinamide phosphate + ADP + H+  (cytosol)
   Genes: k141_24_380

48. S-adenosylmethione:2-demethylmenaquinone methyltransferase (AMMQT8_2)
   2-Demethylmenaquinone 8 + S-Adenosyl-L-methionine => S-Adenosyl-L-homocysteine + H+ + Menaquinone 8  (cytosol)
   Genes: k141_29_126

49. L-aspartate oxidase (ASPO4)
   L-Aspartate + Menaquinone 8 => H+ + Iminoaspartate + Menaquinol 8  (cytosol)
   Genes: k141_14_41

50. Quinolinate synthase (QULNS), EC 2.5.1.72
   Dihydroxyacetone phosphate + Iminoaspartate => 2 H2O + Phosphate + Quinolinate  (cytosol)
   Genes: k141_14_56

51. Nicotinate-nucleotide diphosphorylase (carboxylating) (NNDPR), EC 2.4.2.19
   2 H+ + 5-Phospho-alpha-D-ribose 1-diphosphate + Quinolinate => CO2 + Nicotinate D-ribonucleotide + Diphosphate  (cytosol)
   Genes: k141_28_78

52. 4-amino-2-methyl-5-phosphomethylpyrimidine synthetase (AMPMS2)
   5-amino-1-(5-phospho-D-ribosyl)imidazole + H2O + NAD+ => 4-Amino-2-methyl-5-phosphomethylpyrimidine + 2 Formate + 3 H+ + NADH  (cytosol)
   Genes: k141_24_139

53. Phosphomethylpyrimidine kinase (PMPK), EC 2.7.4.7
   4-Amino-2-methyl-5-phosphomethylpyrimidine + ATP => 2-Methyl-4-amino-5-hydroxymethylpyrimidine diphosphate + ADP  (cytosol)
   Genes: k141_21_83 or k141_24_143

54. Aspartate 1-decarboxylase (ASP1DC), EC 4.1.1.11, 4.1.1.15
   L-Aspartate + H+ => Beta-Alanine + CO2  (cytosol)
   Genes: k141_28_89 or k141_29_42

55. Pantothenate synthase (PANTS), EC 6.3.2.1
   Beta-Alanine + ATP + (R)-Pantoate => AMP + H+ + (R)-Pantothenate + Diphosphate  (cytosol)
   Genes: k141_29_43

56. L-aspartate oxidase (ASPO3)
   L-Aspartate + Ubiquinone-8 => H+ + Iminoaspartate + Ubiquinol-8  (cytosol)
   Genes: k141_14_41

57. L-aspartate oxidase (ASPO5), EC 1.5.99
   L-Aspartate + Fumarate => H+ + Iminoaspartate + Succinate  (cytosol)
   Genes: k141_14_41

58. L-aspartate oxidase (ASPO6), EC 1.4.3.16
   L-Aspartate + O2 => Hydrogen peroxide + H+ + Iminoaspartate  (cytosol)
   Genes: k141_14_41

59. 6-carboxyhexanoate-CoA ligase (CHCOAL), EC 6.2.1.14
   ATP + CoA + Pimelate => AMP + Pimeloyl-CoA + Diphosphate  (cytosol)

60. 3,4-Dihydroxy-2-butanone-4-phosphate synthase (DB4PS), EC 4.1.99.12
   D-Ribulose 5-phosphate => 3,4-dihydroxy-2-butanone 4-phosphate + Formate  (cytosol)
   Genes: k141_17_343 or k141_17_505

61. Riboflavin synthase (RBFSa), EC 2.5.1.78, 2.5.1.9
   4-(1-D-Ribitylamino)-5-aminouracil + 3,4-dihydroxy-2-butanone 4-phosphate => 6,7-Dimethyl-8-(1-D-ribityl)lumazine + 2 H2O + Phosphate  (cytosol)
   Genes: k141_28_63 or k141_29_67 or (k141_28_63 and k141_29_67)

62. Riboflavin synthase (RBFSb), EC 2.5.1.9
   2 6,7-Dimethyl-8-(1-D-ribityl)lumazine => 4-(1-D-Ribitylamino)-5-aminouracil + Riboflavin C17H20N4O6  (cytosol)
   Genes: k141_28_63 or k141_29_67 or (k141_28_63 and k141_29_67)

63. Riboflavin kinase (RBFK), EC 2.7.1.26
   ATP + Riboflavin C17H20N4O6 => ADP + FMN C17H19N4O9P + H+  (cytosol)
   Genes: k141_17_232

64. FMN adenylyltransferase (FMNAT), EC 2.7.7.2
   ATP + FMN C17H19N4O9P + H+ => FAD + Diphosphate  (cytosol)
   Genes: k141_17_232

65. FMN reductase (FMNRx2), EC 1.5.1.-, 1.5.1.38, 1.5.1.39
   FMN C17H19N4O9P + H+ + NADPH => Reduced FMN + NADP+  (cytosol)
   Genes: k141_28_102

66. 2 3 dihydroxybenzoylserine hydrolase (DHBSH_1)
   2,3-dihydroxybenzoylserine + H2O => 2,3-Dihydroxybenzoate + L-Serine  (cytosol)

67. 2,3-dihydro-2,3-dihydroxybenzoate dehydrogenase (DHBD), EC 1.3.1.28
   2,3-Dihydro-2,3-dihydroxybenzoate + NAD+ <=> 2,3-Dihydroxybenzoate + H+ + NADH  (cytosol)
   Genes: k141_35_15

68. 1-Deoxy-D-xylulose kinase (DXYLK), EC 2.7.1
   ATP + 1-deoxy-D-xylulose => ADP + 1-deoxy-D-xylulose 5-phosphate + H+  (cytosol)
   Genes: k141_24_132

69. Erythrose 4-phosphate dehydrogenase (E4PD), EC 1.2.1.72
   D-Erythrose 4-phosphate + H2O + NAD+ <=> 4-Phospho-D-erythronate + 2 H+ + NADH  (cytosol)
   Genes: k141_29_57

70. Erythronate 4-phosphate (4per) dehydrogenase (PERD), EC 1.1.1.290
   4-Phospho-D-erythronate + NAD+ <=> H+ + NADH + 2-Oxo-3-hydroxy-4-phosphobutanoate  (cytosol)
   Genes: k141_39_266 or k141_9_123

71. GDP diphosphokinase (GDPDPK), EC 2.7.6.5
   ATP + GDP => AMP + H+ + Guanosine 3',5'-bis(diphosphate)  (cytosol)
   Genes: k141_24_12 or k141_40_83

72. Guanosine-3',5'-bis(diphosphate) 3'-diphosphatase (PPGPPDP), EC 3.1.7.2
   H2O + Guanosine 3',5'-bis(diphosphate) => GDP + Diphosphate  (cytosol)
   Genes: k141_27_183 or k141_40_83

73. Glutathione oxidoreductase (GTHOr), EC 1.8.1.7
   Oxidized glutathione + H+ + NADPH <=> 2 Reduced glutathione + NADP+  (cytosol)
   Genes: k141_24_430 or k141_28_73

74. Formaldehyde glutathione ligase (spontaneous) (FALGTHLs), EC 4.4.1.22
   Formaldehyde + Reduced glutathione <=> Hydroxymethylglutathione  (cytosol)
   Genes: none (spontaneous)

75. Formaldehyde dehydrogenase (FALDH2), EC 1.1.1.284
   Hydroxymethylglutathione + NAD+ <=> S-Formylglutathione + H+ + NADH  (cytosol)
   Genes: k141_28_46

76. S-Formylglutathione hydralase (SFGTHi), EC 3.1.2.12
   S-Formylglutathione + H2O => Formate + Reduced glutathione + H+  (cytosol)
   Genes: k141_21_124

77. Glutathione hydralase (periplasmic) (GTHRDHpp), EC 3.4.19.13
   Reduced glutathione + H2O => Cys Gly + L-Glutamate  (periplasm)

78. GTP cyclohydrolase I (GTPCI), EC 3.5.4.16
   GTP + H2O => 2-Amino-4-hydroxy-6-(erythro-1,2,3-trihydroxypropyl)dihydropteridine triphosphate + Formate + H+  (cytosol)
   Genes: k141_38_141

79. Dihydroneopterin triphosphate pyrophosphatase (DNTPPA), EC 3.6.1.67
   2-Amino-4-hydroxy-6-(erythro-1,2,3-trihydroxypropyl)dihydropteridine triphosphate + H2O => Dihydroneopterin monophosphate + H+ + Diphosphate  (cytosol)
   Genes: k141_10_34 or k141_17_191 or k141_38_226

80. Dihydroneopterin monophosphate dephosphorylase (DNMPPA), EC 3.6.1.-
   Dihydroneopterin monophosphate + H2O => Dihydroneopterin + Phosphate  (cytosol)
   Genes: k141_10_34 or k141_17_191 or k141_38_123 or k141_38_226

81. Dihydroneopterin aldolase reversible (DHNPA2r), EC 4.1.2.25
   Dihydroneopterin <=> 6-hydroxymethyl dihydropterin + Glycolaldehyde  (cytosol)
   Genes: k141_21_58

82. 6-hydroxymethyl-dihydropterin pyrophosphokinase (HPPK2), EC 2.7.6.3
   6-hydroxymethyl dihydropterin + ATP => 6-hydroxymethyl-dihydropterin pyrophosphate + AMP + H+  (cytosol)
   Genes: k141_14_12

83. GTP cyclohydrolase II (25drapp) (GTPCII2), EC 3.5.4.25
   GTP + 3 H2O => 2,5-Diamino-6-(ribosylamino)-4-(3H)-pyrimidinone 5'-phosphate + Formate + 2 H+ + Diphosphate  (cytosol)
   Genes: k141_17_505

84. Diaminohydroxyphosphoribosylaminopryrimidine deaminase (25drapp) (DHPPDA2), EC 3.5.4.26
   2,5-Diamino-6-(ribosylamino)-4-(3H)-pyrimidinone 5'-phosphate + H2O + H+ => 5-Amino-6-(5'-phosphoribosylamino)uracil + Ammonium  (cytosol)
   Genes: k141_17_426

85. 5-amino-6-(5-phosphoribosylamino)uracil reductase (APRAUR), EC 1.1.1.193
   5-Amino-6-(5'-phosphoribosylamino)uracil + H+ + NADPH => 5-Amino-6-(5'-phosphoribitylamino)uracil + NADP+  (cytosol)
   Genes: k141_17_426

86. Pyrimidine phosphatase (PMDPHT), EC 3.1.3.-, 3.1.3.104
   5-Amino-6-(5'-phosphoribitylamino)uracil + H2O => 4-(1-D-Ribitylamino)-5-aminouracil + Phosphate  (cytosol)
   Genes: k141_39_302 or (k141_28_63 and k141_29_67)

87. GTP diphosphokinase (GTPDPK), EC 2.7.6.5
   ATP + GTP => AMP + Guanosine 3'-diphosphate 5'-triphosphate + H+  (cytosol)
   Genes: k141_24_12 or k141_40_83

88. Guanosine 3'-diphosphate 5'-triphosphate 3'-diphosphatase (GDPTPDP), EC 3.1.7.2
   Guanosine 3'-diphosphate 5'-triphosphate + H2O => GTP + Diphosphate  (cytosol)
   Genes: k141_27_183 or k141_40_83

89. Hydroxyethylthiazole kinase (HETZK), EC 2.7.1.50
   4-Methyl-5-(2-hydroxyethyl)-thiazole + ATP => 4-Methyl-5-(2-phosphoethyl)-thiazole + ADP + H+  (cytosol)
   Genes: k141_24_137 or k141_24_481 or k141_38_149

90. Hydroxymethylpyrimidine kinase (ATP) (HMPK1), EC 2.7.1.49
   4-Amino-5-hydroxymethyl-2-methylpyrimidine + ATP => 4-Amino-2-methyl-5-phosphomethylpyrimidine + ADP + H+  (cytosol)
   Genes: k141_24_143

91. Isochorismate synthase (ICHORS), EC 5.4.4.2
   Chorismate <=> Isochorismate  (cytosol)

92. Isochorismatase (ICHORT), EC 3.3.2.1
   H2O + Isochorismate => 2,3-Dihydro-2,3-dihydroxybenzoate + Pyruvate  (cytosol)

93. L threonine kinase (LTHRK), EC 2.7.1.177
   ATP + L-Threonine => ADP + H+ + L-Threonine O-3-phosphate  (cytosol)
   Genes: k141_38_101 or k141_38_98

94. L threonine phosphate decarboxylase (THRPDC), EC 4.1.1.81
   H+ + L-Threonine O-3-phosphate => D-1-Aminopropan-2-ol O-phosphate + CO2  (cytosol)
   Genes: k141_1_28 or k141_24_387 or k141_9_119

95. 3-methyl-2-oxobutanoate hydroxymethyltransferase (MOHMT), EC 2.1.2.11
   3-Methyl-2-oxobutanoate + H2O + 5,10-Methylenetetrahydrofolate => 2-Dehydropantoate + 5,6,7,8-Tetrahydrofolate  (cytosol)
   Genes: k141_24_9

96. 2-dehydropantoate 2-reductase (DPR), EC 1.1.1.169
   2-Dehydropantoate + H+ + NADPH => NADP+ + (R)-Pantoate  (cytosol)
   Genes: k141_44_78

97. NAD diphosphatase (NADDP), EC 3.6.1.22, 3.6.1.9
   H2O + NAD+ => AMP + 2 H+ + NMN  (cytosol)
   Genes: k141_17_191 or k141_24_44 or k141_28_95

98. Nicotinamide-nucleotide adenylyltransferase (NMNAT), EC 2.7.7.1, 2.7.7.18
   ATP + H+ + NMN => NAD+ + Diphosphate  (cytosol)
   Genes: k141_17_191 or k141_27_229

99. Nicotinamide-nucleotide amidase (NMNDA), EC 3.5.1.42
   H2O + NMN => Ammonium + Nicotinate D-ribonucleotide  (cytosol)
   Genes: k141_24_20

100. NAD kinase (NADK), EC 2.7.1.23
   ATP + NAD+ => ADP + H+ + NADP+  (cytosol)
   Genes: k141_38_154

101. NAD nucleosidase (NADN), EC 3.2.2.5, 3.2.2.6, 3.5.1.-
   H2O + NAD+ => ADPribose + H+ + Nicotinamide  (cytosol)

102. NAD synthase (nh3) (NADS1), EC 6.3.1.5, 6.3.5.1
   ATP + Deamino-NAD+ + Ammonium => AMP + H+ + NAD+ + Diphosphate  (cytosol)
   Genes: k141_21_270

103. Nicotinic acid mononucleotide pyrophosphorylase (NAMNPP), EC 6.3.4.21
   ATP + H2O + Nicotinate + 5-Phospho-alpha-D-ribose 1-diphosphate => ADP + Nicotinate D-ribonucleotide + Phosphate + Diphosphate  (cytosol)
   Genes: k141_24_393

104. Phosphopantothenate-cysteine ligase (PPNCL2), EC 6.3.2.5
   D-4'-Phosphopantothenate + CTP + L-Cysteine => N-((R)-4-Phosphopantothenoyl)-L-cysteine + CMP + H+ + Diphosphate  (cytosol)
   Genes: k141_28_24

105. Phosphopantothenoylcysteine decarboxylase (PPCDC), EC 4.1.1.36
   N-((R)-4-Phosphopantothenoyl)-L-cysteine + H+ => CO2 + Pantetheine 4'-phosphate  (cytosol)
   Genes: k141_28_24

106. Pantetheine-phosphate adenylyltransferase (PTPATi), EC 2.7.7.3
   ATP + H+ + Pantetheine 4'-phosphate => Dephospho-CoA + Diphosphate  (cytosol)
   Genes: k141_17_95

107. Dephospho-CoA kinase (DPCOAK), EC 2.7.1.24
   ATP + Dephospho-CoA => ADP + CoA + H+  (cytosol)
   Genes: k141_39_73

108. Pyridoxamine kinase (PYDAMK), EC 2.7.1.35
   ATP + Pyridoxamine => ADP + H+ + Pyridoxamine 5'-phosphate  (cytosol)
   Genes: k141_21_83

109. Ribosylnicotinamide kinase (RNMK), EC 2.7.1.22
   ATP + N Ribosylnicotinamide => ADP + H+ + NMN  (cytosol)

110. O-succinylbenzoate-CoA synthase (SUCBZS), EC 4.2.1.113
   2-Succinyl-6-hydroxy-2,4-cyclohexadiene-1-carboxylate => H2O + O-Succinylbenzoate  (cytosol)

111. O-succinylbenzoate-CoA ligase (SUCBZL), EC 6.2.1.26
   ATP + CoA + O-Succinylbenzoate => AMP + Diphosphate + O-Succinylbenzoyl-CoA  (cytosol)
   Genes: k141_17_146

112. 1,4-dihydroxy-2-napthoyl-CoA synthase (DHNCOAS)
   H+ + O-Succinylbenzoyl-CoA => 1,4-dihydroxy-2-napthoyl-CoA + H2O  (cytosol)

113. 1,4-dihydroxy-2-napthoyl-CoA thioesterase (DHNCOAT)
   1,4-dihydroxy-2-napthoyl-CoA + H2O => CoA + 1,4-Dihydroxy-2-naphthoate + H+  (cytosol)
   Genes: k141_39_140

114. Tyrosine lyase (TYRL), EC 4.1.99.19
   S-Adenosyl-L-methionine + NADPH + L-Tyrosine => P-Cresol + 5'-Deoxyadenosine + Dehydroglycine + H+ + L-Methionine + NADP+  (cytosol)
   Genes: k141_24_138

115. Uroporphyrinogen-III synthase (UPP3S), EC 4.2.1.75
   Hydroxymethylbilane => H2O + Uroporphyrinogen III  (cytosol)

116. Uroporphyrinogen methyltransferase (UPP3MT), EC 2.1.1.107
   2 S-Adenosyl-L-methionine + Uroporphyrinogen III => 2 S-Adenosyl-L-homocysteine + Dihydrosirohydrochlorin + H+  (cytosol)
   Genes: k141_24_422 or k141_24_433

117. Sirohydrochlorin dehydrogenase (NAD) (SHCHD2), EC 1.3.1.76
   Dihydrosirohydrochlorin + NAD+ => H+ + NADH + Sirohydrochlorin  (cytosol)
   Genes: k141_24_422 or k141_24_433

118. Sirohydrochlorin ferrochelatase (SHCHF), EC 4.99.1.4
   Fe2+ + Sirohydrochlorin => 3 H+ + Siroheme  (cytosol)
   Genes: k141_24_422 or k141_24_433

119. Uroporphyrinogen decarboxylase (uroporphyrinogen III) (UPPDC1), EC 4.1.1.37
   4 H+ + Uroporphyrinogen III => 4 CO2 + Coproporphyrinogen III  (cytosol)

120. Coproporphyrinogen oxidase (O2 required) (CPPPGO), EC 1.3.3.3
   Coproporphyrinogen III + 2 H+ + O2 => 2 CO2 + 2 H2O + Protoporphyrinogen IX  (cytosol)
   Genes: k141_38_90

121. Protoporphyrinogen oxidase (aerobic) (PPPGO), EC 1.3.3.4
   1.5 O2 + Protoporphyrinogen IX => 3 H2O + Protoporphyrin  (cytosol)
   Genes: k141_17_427

122. Ferrochelatase (FCLT), EC 4.99.1.1
   Fe2+ + Protoporphyrin => 2 H+ + Protoheme  (cytosol)

123. Oxygen Independent coproporphyrinogen-III oxidase (CPPPGO2), EC 1.3.98.3, 1.3.99.22
   2 S-Adenosyl-L-methionine + Coproporphyrinogen III => 2 CO2 + 2 5'-Deoxyadenosine + 2 L-Methionine + Protoporphyrinogen IX  (cytosol)
   Genes: k141_38_90

124. Iron-sulfur cluster damage (peroxide, spontaneous) (FESD1s)
   2 [4Fe-4S] iron-sulfur cluster + Hydrogen peroxide + 2 H+ => 2 [3Fe-4S] damaged iron-sulfur cluster + 2 Iron (Fe3+) + 2 H2O  (cytosol)
   Genes: none (spontaneous)

125. Iron-sulfur cluster repair (FESR)
   [3Fe-4S] damaged iron-sulfur cluster + Fe2+ => [4Fe-4S] iron-sulfur cluster  (cytosol)
   Genes: k141_9_4

Genes: k141_35_66, k141_10_6, k141_1_95, k141_1_96, k141_24_380, k141_24_282, k141_28_127, k141_29_126, k141_24_139, k141_24_72, k141_28_126, k141_17_426, k141_28_89, k141_29_42, k141_14_41, k141_24_482, k141_24_16, k141_38_90, k141_17_343, k141_17_505, k141_28_123, k141_35_15, k141_17_390, k141_44_54, k141_44_55, k141_28_29, k141_29_164, k141_44_24, k141_39_140, k141_21_58, k141_13_52, k141_44_66, k141_27_189, k141_44_69, k141_10_34, k141_17_191, k141_38_123, k141_38_226, k141_39_73, k141_44_78, k141_27_238, k141_40_38, k141_6_25, k141_24_132, k141_29_57, k141_28_46, k141_9_4, k141_17_232, k141_28_102, k141_24_12, k141_40_83, k141_27_183, k141_28_57, k141_46_4, k141_17_424, k141_24_430, k141_28_73, k141_38_141, k141_24_137, k141_24_481, k141_38_149, k141_24_143, k141_14_12, k141_38_101, k141_38_98, k141_17_219, k141_38_197, k141_38_148, k141_24_9, k141_24_44, k141_28_95, k141_38_154, k141_21_270, k141_24_393, k141_27_229, k141_24_20, k141_28_78, k141_4_44, k141_29_43, k141_4_19, k141_27_157, k141_38_153, k141_29_165, k141_39_266, k141_9_123, k141_39_302, k141_28_63, k141_29_67, k141_21_83, k141_28_24, k141_17_427, k141_17_95, k141_14_56, k141_21_124, k141_24_422, k141_24_433, k141_17_146, k141_14_57, k141_1_28, k141_24_387, k141_9_119, k141_24_138, k141_24_141, k141_9_52, k141_24_140, k141_24_136, k141_29_4